# Cardiolipin Biosynthesis CL(i-13:0/18:0/20:0/20:0) (SMP0320432)

Organism: Mus musculus
Category: Metabolite Pathway / Metabolic

## Summary
Cardiolipin (CL) is an important component of the inner mitochondrial membrane where it constitutes about 20% of the total lipid composition. It is essential for the optimal function of numerous enzymes that are involved in mitochondrial energy metabolism (Wikipedia). Cardiolipin biosynthesis occurs mainly in the mitochondria, but there also exists an alternative synthesis route for CDP-diacylglycerol that takes place in the endoplasmic reticulum. This second route may supplement this pathway. All membrane-localized enzymes are coloured dark green in the image. First, dihydroxyacetone phosphate (or glycerone phosphate) from glycolysis is used by the cytosolic enzyme glycerol-3-phosphate dehydrogenase [NAD(+)] to synthesize sn-glycerol 3-phosphate. Second, the mitochondrial outer membrane enzyme glycerol-3-phosphate acyltransferase esterifies an acyl-group to the sn-1 position of sn-glycerol 3-phosphate to form 1-acyl-sn-glycerol 3-phosphate (lysophosphatidic acid or LPA). Third, the enzyme 1-acyl-sn-glycerol-3-phosphate acyltransferase converts LPA into phosphatidic acid (PA or 1,2-diacyl-sn-glycerol 3-phosphate) by esterifying an acyl-group to the sn-2 position of the glycerol backbone. PA is then transferred to the inner mitochondrial membrane to continue cardiolipin synthesis. Fourth, magnesium-dependent phosphatidate cytidylyltransferase catalyzes the conversion of PA into CDP-diacylglycerol. Fifth, CDP-diacylglycerol--glycerol-3-phosphate 3-phosphatidyltransferase synthesizes phosphatidylglycerophosphate (PGP). Sixth, phosphatidylglycerophosphatase and protein-tyrosine phosphatase dephosphorylates PGP to form phosphatidylglycerol (PG). Last, cardiolipin synthase catalyzes the synthesis of cardiolipin by transferring a phosphatidyl group from a second CDP-diacylglycerol to PG. It requires a divalent metal cation cofactor.

## Reactions among these elements
1. Dihydroxyacetone phosphate + NADH => Glycerol 3-phosphate + NAD; catalysed by Glycerol-3-phosphate dehydrogenase [NAD(+)], cytoplasmic (Gpd1)
2. Isotridecanoyl-CoA + Glycerol 3-phosphate => Coenzyme A + LysoPA(i-13:0/0:0); catalysed by Glycerol-3-phosphate acyltransferase

## Proteins
Glycerol-3-phosphate dehydrogenase [NAD(+)], cytoplasmic (Gpd1, P13707); Glycerol-3-phosphate dehydrogenase [NAD(+)], cytoplasmic (Gpd1, Q5DTS5); 1-Acyl-sn-glycerol-3-phosphate acyltransferase epsilon (Agpat5, Q9D1E8); 1-acyl-sn-glycerol-3-phosphate acyltransferase epsilon (Agpat5, Q8CGN6); Phosphatidate cytidylyltransferase 2 (Cds2, Q99L43); Phosphatidate cytidylyltransferase 2 (Cds2, Q6NSU1); CDP-diacylglycerol--glycerol-3-phosphate 3-phosphatidyltransferase, mitochondrial (Pgs1, Q8BHF7); CDP-diacylglycerol--glycerol-3-phosphate 3-phosphatidyltransferase, mitochondrial (Pgs1, Q8R4R7); Phosphatidylglycerophosphatase and protein-tyrosine phosphatase 1 (Ptpmt1, Q66GT5); Phosphatidylglycerophosphatase and protein-tyrosine phosphatase 1 (Ptpmt1, Q9D622); Glycerol-3-phosphate acyltransferase; Cardiolipin synthase

## Genes in the diagram
Gpam, Crls1

## Metabolites
CDP-DG(20:0/20:0); Coenzyme A; Cytidine monophosphate; Cytidine triphosphate; Dihydroxyacetone phosphate; Glycerol 3-phosphate; Hydrogen Ion; Isotridecanoyl-CoA; LysoPA(i-13:0/0:0); NAD; NADH; PG(16:0/16:0); Phosphate; Pyrophosphate; Stearoyl-CoA; Water

## References
PMID 3027100, PMID 3755721, PMID 3015943, PMID 1721057, PMID 16682971, PMID 16141072